AGORA2 Bacteroides vulgatus ERR2230150: Exchange/demand reaction
Organism: Bacteroides vulgatus ERR2230150
157 reactions and 108 genes.

1. Demand for ATP, Cytosolic (DM_atp_c_)
   ATP + H2O → ADP + H+ + phosphate  (cytosol)
   MetaNetX MNXR892

2. DNA replication (dreplication)
   → DNA replication  (cytosol)
   Genes: ERR2230150.contigs.RAST.CDS.372 and ERR2230150.contigs.RAST.CDS.2580 and ERR2230150.contigs.RAST.CDS.3867 and ERR2230150.contigs.RAST.CDS.3860 and ERR2230150.contigs.RAST.CDS.4095 and (ERR2230150.contigs.RAST.CDS.1593 or ERR2230150.contigs.RAST.CDS.4180 or ERR2230150.contigs.RAST.CDS.1418 or ERR2230150.contigs.RAST.CDS.1947 or ERR2230150.contigs.RAST.CDS.464 or ERR2230150.contigs.RAST.CDS.3801 or ERR2230150.contigs.RAST.CDS.4127 or ERR2230150.contigs.RAST.CDS.3480 or ERR2230150.contigs.RAST.CDS.2875 or ERR2230150.contigs.RAST.CDS.462) and unknown genes and ERR2230150.contigs.RAST.CDS.132 and unknown gene and ERR2230150.contigs.RAST.CDS.1150 and ERR2230150.contigs.RAST.CDS.4249 and ERR2230150.contigs.RAST.CDS.684 and unknown genes and ERR2230150.contigs.RAST.CDS.2371 and ERR2230150.contigs.RAST.CDS.1478 and ERR2230150.contigs.RAST.CDS.3854 and (ERR2230150.contigs.RAST.CDS.2938 or ERR2230150.contigs.RAST.CDS.2908 or ERR2230150.contigs.RAST.CDS.1651 or ERR2230150.contigs.RAST.CDS.3753) and ERR2230150.contigs.RAST.CDS.648 and unknown genes and ERR2230150.contigs.RAST.CDS.2506

3. Protein biosynthesis (pbiosynthesis)
   → Protein biosynthesis  (cytosol)
   Genes: ERR2230150.contigs.RAST.CDS.1925 and ERR2230150.contigs.RAST.CDS.863 and ERR2230150.contigs.RAST.CDS.1930 and ERR2230150.contigs.RAST.CDS.1909 and ERR2230150.contigs.RAST.CDS.1897 and ERR2230150.contigs.RAST.CDS.4826 and ERR2230150.contigs.RAST.CDS.3792 and ERR2230150.contigs.RAST.CDS.1525 and ERR2230150.contigs.RAST.CDS.2456 and ERR2230150.contigs.RAST.CDS.2030 and ERR2230150.contigs.RAST.CDS.864 and ERR2230150.contigs.RAST.CDS.1899 and ERR2230150.contigs.RAST.CDS.2555 and ERR2230150.contigs.RAST.CDS.1898 and ERR2230150.contigs.RAST.CDS.1918 and ERR2230150.contigs.RAST.CDS.1904 and ERR2230150.contigs.RAST.CDS.4960 and ERR2230150.contigs.RAST.CDS.2064 and ERR2230150.contigs.RAST.CDS.4786 and ERR2230150.contigs.RAST.CDS.3201 and ERR2230150.contigs.RAST.CDS.2066 and ERR2230150.contigs.RAST.CDS.4450 and ERR2230150.contigs.RAST.CDS.1905 and unknown gene and ERR2230150.contigs.RAST.CDS.2459 and ERR2230150.contigs.RAST.CDS.1912 and ERR2230150.contigs.RAST.CDS.4824 and ERR2230150.contigs.RAST.CDS.1907 and unknown genes and ERR2230150.contigs.RAST.CDS.1088 and ERR2230150.contigs.RAST.CDS.2688 and ERR2230150.contigs.RAST.CDS.1926 and ERR2230150.contigs.RAST.CDS.1913 and ERR2230150.contigs.RAST.CDS.3841 and ERR2230150.contigs.RAST.CDS.2103 and unknown gene and ERR2230150.contigs.RAST.CDS.1896 and ERR2230150.contigs.RAST.CDS.3794 and ERR2230150.contigs.RAST.CDS.1922 and ERR2230150.contigs.RAST.CDS.1923 and ERR2230150.contigs.RAST.CDS.4647 and ERR2230150.contigs.RAST.CDS.1906 and ERR2230150.contigs.RAST.CDS.4369 and unknown gene and ERR2230150.contigs.RAST.CDS.1914 and ERR2230150.contigs.RAST.CDS.1932 and ERR2230150.contigs.RAST.CDS.4291 and ERR2230150.contigs.RAST.CDS.4831 and ERR2230150.contigs.RAST.CDS.1920 and ERR2230150.contigs.RAST.CDS.1911 and ERR2230150.contigs.RAST.CDS.1921 and ERR2230150.contigs.RAST.CDS.1916 and ERR2230150.contigs.RAST.CDS.2365 and ERR2230150.contigs.RAST.CDS.4252 and ERR2230150.contigs.RAST.CDS.542 and ERR2230150.contigs.RAST.CDS.1910 and ERR2230150.contigs.RAST.CDS.2065 and unknown gene and ERR2230150.contigs.RAST.CDS.2460 and ERR2230150.contigs.RAST.CDS.1248 and ERR2230150.contigs.RAST.CDS.3232 and ERR2230150.contigs.RAST.CDS.1971 and ERR2230150.contigs.RAST.CDS.3955 and ERR2230150.contigs.RAST.CDS.1917 and ERR2230150.contigs.RAST.CDS.2502 and ERR2230150.contigs.RAST.CDS.1919 and ERR2230150.contigs.RAST.CDS.1894 and ERR2230150.contigs.RAST.CDS.4825 and ERR2230150.contigs.RAST.CDS.3795 and ERR2230150.contigs.RAST.CDS.2702 and ERR2230150.contigs.RAST.CDS.1931 and ERR2230150.contigs.RAST.CDS.1908 and ERR2230150.contigs.RAST.CDS.1903 and ERR2230150.contigs.RAST.CDS.1915 and ERR2230150.contigs.RAST.CDS.1939 and ERR2230150.contigs.RAST.CDS.3746

4. RNA transcription (rtranscription)
   → RNA transcription  (cytosol)
   Genes: unknown genes and ERR2230150.contigs.RAST.CDS.1126 and unknown gene and ERR2230150.contigs.RAST.CDS.1929 and ERR2230150.contigs.RAST.CDS.1895 and ERR2230150.contigs.RAST.CDS.4621 and ERR2230150.contigs.RAST.CDS.1928 and unknown gene and ERR2230150.contigs.RAST.CDS.539 and ERR2230150.contigs.RAST.CDS.4333 and ERR2230150.contigs.RAST.CDS.3861 and ERR2230150.contigs.RAST.CDS.4800

Boundary reactions, cytosol, leaves the system: 4-Hydroxy-benzyl alcohol; 5-deoxyribose; 5-Methylthio-D-ribose.

Boundary reactions, cytosol, both ways: 4,5-dihydroxy-2,3-pentanedione; Produced biomass.

Boundary reactions, extracellular space, both ways: (S)-propane-1,2-diol; meso-2,6-Diaminoheptanedioate; 2-Oxobutanoate; 4-Aminobutanoate; 7-Dehydrochenodeoxycholate; 3alpha,12alpha-Dihydroxy-7-oxo-5beta-cholanate; chenodeoxycholate; protein-linked serine or threonine residue (O-glycosylation site); T antigen (core 1); Tn antigen; Tyr-194 of apo-glycogenin protein (primer for glycogen synthesis); Acetate; N-acetyl-D-galactosamine; N-acetyl-D-glucosamine; N-acetylneuraminate; Adenine; Adenosine; Adenosylcobalamin; L-alanine; L-alanyl-L-aspartate; L-alanyl-L-glutamine; L-alanyl-L-glutamate; L-alanylglycine; L-alanyl-L-histidine; L-alanyl-L-leucine; L-alanyl-L-threonine; Amylopectin, 900 repeat units; amylose (n=300 repeat units, alpha-1,4-glc); L-arabinose; Arabinoxylan; Arabinotriose; Arsenobetaine; L-asparagine; benzoate; Benzamide; calcium(2+); Cob(I)alamin; Cob(II)alamin; Cadmium; L-cysteinylglycine; Cholate; Chloride; Carbon dioxide; Co2+; Core 2; Core 3; Core 4; Core 5; Core 6; Core 7; Core 8; chromate; crotonobetaine; Cu2+; L-cysteine; deoxycholic acid; Dextrin; disialyl-T antigen; F1alpha; Fe2+; Fe3+; Formate; D-Fructose; Fumarate; D-Galactose; galactitol; D-Galacturonate; D-Glucosamine; gamma-butyrobetaine; glycolaldehyde; D-glucose; D-glucuronate; L-glutamate; Glycine; Glycyl-L-asparagine; Glycyl-L-aspartate; glycine betaine; Gly-Cys; Glycyl-L-glutamine; Glycyl-L-glutamate; glycogen, structure 2 (glycogenin-1,6-{7[1,4-Glc], 4[1,4-Glc]}); glycogen, structure 4 (glycogenin-1,6-{2[1,4-Glc], [1,4-Glc]}); glycogen, structure 5 (glycogenin-2[1,4-Glc]); Glycylleucine; Glycyl-L-methionine; Glycylphenylalanine; Glycylproline; Glycyl-L-tyrosine; GlcNAc-alpha-1,4-Core 1; GlcNAc-alpha-1,4-Core 2; proton; Hydrogen; Water; Hydrogen sulfide; Hg2+; Chicory inulin; Isobutyrate, 2-Methylpropanoate; Isocaproate; Isovalerate, 3-Methylbutanoate; potassium; Kestose (2 fru, 1 glc inulin-type fructo-oligosaccharide); Kestopentaose (4 fru, 1 glc inulin-type fructo-oligosaccharide); Kestotetraose (3 fru, 1 glc inulin-type fructo-oligosaccharide); D-lactate; L-lactate; Lactose; L-leucine; Maltose; maltotriose; D-Mannose; mannotriose (beta-1,4); Melibiose; L-methionine; L-methionyl-L-alanine; magnesium; Mn2+; Menaquinone 7; Menaquinone 8; Sodium; Ammonium; O2; Lead; Protoheme; hydrogenphosphate; Propionate; Diphosphate; L-proline; Putrescine; Pyruvate; Raffinose; Riboflavin; L-Rhamnose; sialyl-T antigen; sialyl-Tn antigen; L-serine; sulfate; Spermidine; Stachyose; Succinate; Sucrose; tetradecanoate (n-C14:0); Urea; L-valine; Xanthine; xanthosine; aldehydo-D-xylose; Xylooligosaccharide, xylotetraose; Zinc.